# Cardiolipin Biosynthesis CL(18:1(9Z)/20:5(5Z,8Z,11Z,14Z,17Z)/18:4(6Z,9Z,12Z,15Z)/18:0) (SMP0293241, PW298866)

Organism: Mus musculus
Category: Metabolite Pathway / Metabolic
Propagated by homology from PW217495

## Reactions among these elements
1. Dihydroxyacetone phosphate + NADH => Glycerol 3-phosphate + NAD; catalyst: Glycerol-3-phosphate dehydrogenase [NAD(+)], cytoplasmic (Gpd1)
2. CDP-DG(18:1(9Z)/20:5(5Z,8Z,11Z,14Z,17Z)) + Glycerol 3-phosphate => PGP(18:1(9Z)/20:5(5Z,8Z,11Z,14Z,17Z)) + Cytidine monophosphate; catalyst: CDP-diacylglycerol--glycerol-3-phosphate 3-phosphatidyltransferase, mitochondrial
3. Oleoyl-CoA + Glycerol 3-phosphate => Coenzyme A + LysoPA(18:1(9Z)/0:0); catalyst: Glycerol-3-phosphate acyltransferase (Gpam), glycerol-3-phosphate acyltransferase
4. LysoPA(18:1(9Z)/0:0) + Eicosapentaenoyl-CoA => Coenzyme A + PA(18:1(9Z)/20:5(5Z,8Z,11Z,14Z,17Z)); catalyst: 1-Acyl-sn-glycerol-3-phosphate acyltransferase epsilon

## Proteins
Glycerol-3-phosphate dehydrogenase [NAD(+)], cytoplasmic (Gpd1, P13707); Glycerol-3-phosphate dehydrogenase [NAD(+)], cytoplasmic (Gpd1, Q5DTS5); 1-Acyl-sn-glycerol-3-phosphate acyltransferase epsilon (Agpat5, Q9D1E8); 1-acyl-sn-glycerol-3-phosphate acyltransferase epsilon (Agpat5, Q8CGN6); Phosphatidate cytidylyltransferase 2 (Cds2, Q99L43); Phosphatidate cytidylyltransferase 2 (Cds2, Q6NSU1); CDP-diacylglycerol--glycerol-3-phosphate 3-phosphatidyltransferase, mitochondrial (Pgs1, Q8BHF7); CDP-diacylglycerol--glycerol-3-phosphate 3-phosphatidyltransferase, mitochondrial (Pgs1, Q8R4R7); Phosphatidylglycerophosphatase and protein-tyrosine phosphatase 1 (Ptpmt1, Q66GT5); Phosphatidylglycerophosphatase and protein-tyrosine phosphatase 1 (Ptpmt1, Q9D622); Glycerol-3-phosphate acyltransferase; Cardiolipin synthase

## Genes in the diagram
Gpam, Crls1

## Metabolites
CDP-DG(18:1(9Z)/20:5(5Z,8Z,11Z,14Z,17Z)); Coenzyme A; Cytidine monophosphate; Cytidine triphosphate; Dihydroxyacetone phosphate; Eicosapentaenoyl-CoA; Glycerol 3-phosphate; Hydrogen Ion; LysoPA(18:1(9Z)/0:0); NAD; NADH; Oleoyl-CoA; PA(18:1(9Z)/20:5(5Z,8Z,11Z,14Z,17Z)); PG(16:0/16:0); PGP(18:1(9Z)/20:5(5Z,8Z,11Z,14Z,17Z)); Phosphate; Pyrophosphate; Water

## Summary
Cardiolipin (CL) is an important component of the inner mitochondrial membrane where it constitutes about 20% of the total lipid composition. It is essential for the optimal function of numerous enzymes that are involved in mitochondrial energy metabolism (Wikipedia). Cardiolipin biosynthesis occurs mainly in the mitochondria, but there also exists an alternative synthesis route for CDP-diacylglycerol that takes place in the endoplasmic reticulum. This second route may supplement this pathway. All membrane-localized enzymes are coloured dark green in the image. First, dihydroxyacetone phosphate (or glycerone phosphate) from glycolysis is used by the cytosolic enzyme glycerol-3-phosphate dehydrogenase [NAD(+)] to synthesize sn-glycerol 3-phosphate. Second, the mitochondrial outer membrane enzyme glycerol-3-phosphate acyltransferase esterifies an acyl-group to the sn-1 position of sn-glycerol 3-phosphate to form 1-acyl-sn-glycerol 3-phosphate (lysophosphatidic acid or LPA). Third, the enzyme 1-acyl-sn-glycerol-3-phosphate acyltransferase converts LPA into phosphatidic acid (PA or 1,2-diacyl-sn-glycerol 3-phosphate) by esterifying an acyl-group to the sn-2 position of the glycerol backbone. PA is then transferred to the inner mitochondrial membrane to continue cardiolipin synthesis. Fourth, magnesium-dependent phosphatidate cytidylyltransferase catalyzes the conversion of PA into CDP-diacylglycerol. Fifth, CDP-diacylglycerol--glycerol-3-phosphate 3-phosphatidyltransferase synthesizes phosphatidylglycerophosphate (PGP). Sixth, phosphatidylglycerophosphatase and protein-tyrosine phosphatase dephosphorylates PGP to form phosphatidylglycerol (PG). Last, cardiolipin synthase catalyzes the synthesis of cardiolipin by transferring a phosphatidyl group from a second CDP-diacylglycerol to PG. It requires a divalent metal cation cofactor.

## References
PMID 3027100, PMID 3755721, PMID 3015943, PMID 1721057, PMID 16682971, PMID 16141072